One subsystem of SRR9219922.asm1 (Gibbons-Lab/2021_microbiome_course_data), a genome-scale metabolic model of an organism or community that the file does not name: 3 reactions and 3 genes.
The model file names no subsystems; reactions are grouped by the subsystem or pathway that their identifiers have in BiGG, VMH, KEGG or MetaCyc, so a group may be only a fragment of its pathway.

reaction | equation | compartment | EC | gene rule | PMID
Alpha-N-arabinofuranosidase | Alpha-L-Arabinan (3 subunits) + 2 H2O → 3 L-Arabinose | extracellular space | - | k141_118_18 | -
Arabinose reductase | L-Arabinose + H+ + NADPH → L Arabinitol + NADP+ | cytosol | 1.1.1.2, 1.1.1.21 | k141_267_56 | -
D-ribulokinase (D-ribulose) | ATP + D-Ribulose → ADP + H+ + D-Ribulose 5-phosphate | cytosol | 2.7.1.16, 2.7.1.47 | k141_367_36 | -

Subsystem: Pentose and glucuronate interconversions